Aminobenzoate degradation in Staphylococcus aureus (strain TCH60)
Subsystem of Path2Models BMID000000142816, a genome-scale metabolic model of Staphylococcus aureus (strain TCH60). It holds 2 reactions and 2 genes.
The model assigns no subsystems; reactions are grouped by the KEGG pathway of their KEGG reaction, so a group may be only a fragment of its pathway. Arrows are two-way because the pipeline did not curate directions.

1. 4-Nitrophenyl phosphate phosphohydrolase, EC 3.1.3.1, 3.1.3.2, 3.1.3.41
   H2O + 4-nitrophenyl phosphate ⇌ H(+) + 4-nitrophenolate + phosphate  (intracellular)
   Genes: HMPREF0772_10562

2. Benzoyl phosphate phosphohydrolase, EC 3.6.1.7
   H2O + Benzoyl phosphate ⇌ 2 H(+) + benzoate + phosphate  (intracellular)
   Genes: HMPREF0772_11805